Taurine and hypotaurine metabolism in Wolinella succinogenes (strain ATCC 29543 / DSM 1740 / LMG 7466 / NCTC 11488 / FDC 602W)
Subsystem of Path2Models BMID000000141982, a genome-scale metabolic model of Wolinella succinogenes (strain ATCC 29543 / DSM 1740 / LMG 7466 / NCTC 11488 / FDC 602W). It holds 1 reaction and 4 genes.
The model assigns no subsystems; reactions are grouped by the KEGG pathway of their KEGG reaction, so a group may be only a fragment of its pathway. Arrows are two-way because the pipeline did not curate directions.

- H2O + NAD(+) + L-glutamate <-> H(+) + NADH(2-) + NH4(+) + 2-oxoglutarate in the intracellular. L-glutamate:NAD+ oxidoreductase (deaminating) (EC 1.4.1.2, 1.4.1.3, 1.4.1.4), encoded by WS1924 or WS0310 or WS1201 or WS1202.

Genes: WS1924, WS0310, WS1201, WS1202